Central Metabolism in an organism or community that the file does not name
Subsystem of 4F10 (sirno/niche_expansion_data), a genome-scale metabolic model of an organism or community that the file does not name. It holds 4 reactions and 5 genes.
The model file names no subsystems; reactions are grouped by the subsystem or pathway that their identifiers have in BiGG, VMH, KEGG or MetaCyc, so a group may be only a fragment of its pathway.

1. Glycerol-3-phosphate dehydrogenase (FAD), EC 1.1.99.5
   FAD + Glycerol 3-phosphate → Dihydroxyacetone phosphate + FADH2  (cytosol)
   Genes: SEED_fig_6666666_336700_peg_3035

2. Inositol 2-dehydrogenase, EC 1.1.1.18
   Myo-Inositol + NAD+ → H+ + NADH + 2-Inosose  (cytosol)
   Genes: SEED_fig_6666666_336700_peg_1518

3. 3-oxoacid CoA-transferase (Succinyl-CoA: acetoacetate), EC 2.8.3.5
   Acetoacetate + Succinyl-CoA → Acetoacetyl-CoA + Succinate  (cytosol)
   Genes: SEED_fig_6666666_336700_peg_2924 or SEED_fig_6666666_336700_peg_2925 or (SEED_fig_6666666_336700_peg_2924 and SEED_fig_6666666_336700_peg_2925)

4. Pyruvate,phosphate dikinase., EC 2.7.9.1
   ATP + Phosphate + Pyruvate → AMP + H+ + Phosphoenolpyruvate + Diphosphate  (cytosol)
   Genes: SEED_fig_6666666_336700_peg_3356

Genes: SEED_fig_6666666_336700_peg_3035, SEED_fig_6666666_336700_peg_1518, SEED_fig_6666666_336700_peg_2924, SEED_fig_6666666_336700_peg_2925, SEED_fig_6666666_336700_peg_3356